Cardiolipin Biosynthesis CL(i-14:0/a-15:0/20:0/a-21:0) (SMP0417992)

Organism: Mus musculus
Category: Metabolite Pathway / Metabolic

Reactions among these elements:
1. Dihydroxyacetone phosphate + NADH => Glycerol 3-phosphate + NAD; catalysed by Glycerol-3-phosphate dehydrogenase [NAD(+)], cytoplasmic (Gpd1)
2. Isotetradecanoyl-CoA + Glycerol 3-phosphate => Coenzyme A + LysoPA(i-14:0/0:0); catalysed by Glycerol-3-phosphate acyltransferase
3. LysoPA(i-14:0/0:0) + Anteisopentadecanoyl-CoA => PA(i-14:0/a-15:0) + Coenzyme A; catalysed by 1-Acyl-sn-glycerol-3-phosphate acyltransferase epsilon
4. Cytidine triphosphate + PA(i-14:0/a-15:0) => Pyrophosphate + CDP-DG(i-14:0/a-15:0); catalysed by Phosphatidate cytidylyltransferase 2
5. CDP-DG(i-14:0/a-15:0) + Glycerol 3-phosphate => PGP(i-14:0/a-15:0) + Cytidine monophosphate; catalysed by CDP-diacylglycerol--glycerol-3-phosphate 3-phosphatidyltransferase, mitochondrial

Proteins:
Glycerol-3-phosphate dehydrogenase [NAD(+)], cytoplasmic (Gpd1, P13707); Glycerol-3-phosphate dehydrogenase [NAD(+)], cytoplasmic (Gpd1, Q5DTS5); 1-Acyl-sn-glycerol-3-phosphate acyltransferase epsilon (Agpat5, Q9D1E8); 1-acyl-sn-glycerol-3-phosphate acyltransferase epsilon (Agpat5, Q8CGN6); Phosphatidate cytidylyltransferase 2 (Cds2, Q99L43); Phosphatidate cytidylyltransferase 2 (Cds2, Q6NSU1); CDP-diacylglycerol--glycerol-3-phosphate 3-phosphatidyltransferase, mitochondrial (Pgs1, Q8BHF7); CDP-diacylglycerol--glycerol-3-phosphate 3-phosphatidyltransferase, mitochondrial (Pgs1, Q8R4R7); Phosphatidylglycerophosphatase and protein-tyrosine phosphatase 1 (Ptpmt1, Q66GT5); Phosphatidylglycerophosphatase and protein-tyrosine phosphatase 1 (Ptpmt1, Q9D622); Glycerol-3-phosphate acyltransferase; Cardiolipin synthase

Genes in the diagram:
Gpam, Crls1

Metabolites:
Anteisopentadecanoyl-CoA; CDP-DG(i-14:0/a-15:0); Coenzyme A; Cytidine monophosphate; Cytidine triphosphate; Dihydroxyacetone phosphate; Glycerol 3-phosphate; Hydrogen Ion; Isotetradecanoyl-CoA; LysoPA(i-14:0/0:0); NAD; NADH; PA(i-14:0/a-15:0); PG(16:0/16:0); PGP(i-14:0/a-15:0); Phosphate; Pyrophosphate; Water

Description:
Cardiolipin (CL) is an important component of the inner mitochondrial membrane where it constitutes about 20% of the total lipid composition. It is essential for the optimal function of numerous enzymes that are involved in mitochondrial energy metabolism (Wikipedia). Cardiolipin biosynthesis occurs mainly in the mitochondria, but there also exists an alternative synthesis route for CDP-diacylglycerol that takes place in the endoplasmic reticulum. This second route may supplement this pathway. All membrane-localized enzymes are coloured dark green in the image. First, dihydroxyacetone phosphate (or glycerone phosphate) from glycolysis is used by the cytosolic enzyme glycerol-3-phosphate dehydrogenase [NAD(+)] to synthesize sn-glycerol 3-phosphate. Second, the mitochondrial outer membrane enzyme glycerol-3-phosphate acyltransferase esterifies an acyl-group to the sn-1 position of sn-glycerol 3-phosphate to form 1-acyl-sn-glycerol 3-phosphate (lysophosphatidic acid or LPA). Third, the enzyme 1-acyl-sn-glycerol-3-phosphate acyltransferase converts LPA into phosphatidic acid (PA or 1,2-diacyl-sn-glycerol 3-phosphate) by esterifying an acyl-group to the sn-2 position of the glycerol backbone. PA is then transferred to the inner mitochondrial membrane to continue cardiolipin synthesis. Fourth, magnesium-dependent phosphatidate cytidylyltransferase catalyzes the conversion of PA into CDP-diacylglycerol. Fifth, CDP-diacylglycerol--glycerol-3-phosphate 3-phosphatidyltransferase synthesizes phosphatidylglycerophosphate (PGP). Sixth, phosphatidylglycerophosphatase and protein-tyrosine phosphatase dephosphorylates PGP to form phosphatidylglycerol (PG). Last, cardiolipin synthase catalyzes the synthesis of cardiolipin by transferring a phosphatidyl group from a second CDP-diacylglycerol to PG. It requires a divalent metal cation cofactor.

References:
PMID 3027100, PMID 3755721, PMID 3015943, PMID 1721057, PMID 16682971, PMID 16141072